Pyrimidine catabolism in an organism or community that the file does not name
Subsystem of SRR9220528.asm1 (Gibbons-Lab/2021_microbiome_course_data), a genome-scale metabolic model of an organism or community that the file does not name. It holds 3 reactions and 2 genes.
The model file names no subsystems; reactions are grouped by the subsystem or pathway that their identifiers have in BiGG, VMH, KEGG or MetaCyc, so a group may be only a fragment of its pathway.

reaction | equation | compartment | EC | gene rule | PMID
DHPM1: Dihydropyrimidinase (5,6-dihydrouracil) | 5,6-dihydrouracil + H2O → N-Carbamoyl-beta-alanine + H+ | cytosol | 3.5.2.2 | k141_61_89 | -
UPPN: B-ureidopropionase | N-Carbamoyl-beta-alanine + H2O + 2 H+ → Beta-Alanine + CO2 + Ammonium | cytosol | 3.5.1.6 | - | -
DURAD: Dihydrouracil dehydrogenase (NADP) | 5,6-dihydrouracil + NADP+ ⇌ H+ + NADPH + Uracil | cytosol | 1.3.1.2 | k141_61_85 | -